Reactions with no subsystem in Streptomyces avermitilis MA-4680 = NBRC 14893 (part 1 of 2)
Subsystem of KBase model GCF_000009765.2, a genome-scale metabolic model of Streptomyces avermitilis MA-4680 = NBRC 14893. It holds 196 reactions and 234 genes.

reaction | equation | compartment | EC | gene rule | PMID
rxn05250_c0: FACOAL160(ISO) | ATP + CoA + fa6 → PPi + AMP + fa6coa | cytosol | 6.2.1.3 | SAVERM_RS33975 and SAVERM_RS18845 and SAVERM_RS31265 and SAVERM_RS28705 and SAVERM_RS11925 and SAVERM_RS19665 and SAVERM_RS09750 and SAVERM_RS24865 and SAVERM_RS10680 and SAVERM_RS19845 and SAVERM_RS06010 and SAVERM_RS29525 | -
rxn10219_c0: isohexadecanoyl-1-acylglycerol-3-phosphate O-acyltransferase | fa6coa + 1-isohexadecanoyl-sn-glycerol 3-phosphate → CoA + H+ + 1,2-diisohexadecanoyl-sn-glycerol 3-phosphate | cytosol | 2.3.1.51 | SAVERM_RS34830 and SAVERM_RS36530 and SAVERM_RS07890 and SAVERM_RS37535 and SAVERM_RS31320 and SAVERM_RS13955 | -
rxn10225_c0: isohexadecanoyl-phosphatidate cytidylyltransferase | CTP + 1,2-diisohexadecanoyl-sn-glycerol 3-phosphate ⇌ PPi + H+ + CDP-1,2-diisohexadecanoylglycerol | cytosol | 2.7.7.41 | SAVERM_RS13660 | -
rxn10231_c0: isohexadecanoyl-CDPdiacylglycerol-serine O-phosphatidyltransferase | L-Serine + CDP-1,2-diisohexadecanoylglycerol → CMP + 2 H+ + Diisohexadecanoylphosphatidylserine | cytosol | 2.7.8.8 | pssA | -
rxn10237_c0: isohexadecanoyl-phosphatidylserine decarboxylase | 2 H+ + Diisohexadecanoylphosphatidylserine ⇌ CO2 + Diisohexadecanoylphosphatidylethanolamine | cytosol | 4.1.1.65 | SAVERM_RS10095 | -
rxn10264_c0: isohexadecanoyl-CDPdiacylglycerol:sn-glycerol-3-phosphate 3-phosphatidyltransferase | Glycerol-3-phosphate + CDP-1,2-diisohexadecanoylglycerol ⇌ CMP + Diisohexadecanoylphosphatidylglycerophosphate | cytosol | 2.7.8.5 | clsA and pgsA and pgsA | -
rxn05456_c0: 14-methyl-pentadecanoyl-ACP:[acyl-carrier-protein] transferase | CoA + 2 H+ + 14-methyl-pentadecanoyl-ACP ⇌ fa6coa + ACP | cytosol | 2.3.1.0 | SAVERM_RS02590 and SAVERM_RS05200 and SAVERM_RS05180 and SAVERM_RS29845 and SAVERM_RS05185 | -
rxn05457_c0: [Acyl-carrier-protein] acetyltransferase | CoA + Myristoyl-ACP ⇌ Myristoyl-CoA + ACP | cytosol | - | SAVERM_RS02590 and SAVERM_RS05200 and SAVERM_RS05180 and SAVERM_RS29845 and SAVERM_RS05185 | -
rxn10212_c0: myristoyl-1-acylglycerol-3-phosphate O-acyltransferase | H+ + Myristoyl-CoA + 1-tetradecanoyl-sn-glycerol 3-phosphate → CoA + 1,2-ditetradecanoyl-sn-glycerol 3-phosphate | cytosol | 2.3.1.51 | SAVERM_RS34830 and SAVERM_RS36530 and SAVERM_RS07890 and SAVERM_RS37535 and SAVERM_RS31320 and SAVERM_RS13955 | -
rxn05459_c0: stearyl-ACP:[acyl-carrier-protein] transferase | CoA + H+ + Octodecanoyl-ACP ⇌ strcoa + ACP | cytosol | 2.3.1.3 | SAVERM_RS02590 and SAVERM_RS05200 and SAVERM_RS05180 and SAVERM_RS29845 and SAVERM_RS05185 | -
rxn10213_c0: stearoyl-1-acylglycerol-3-phosphate O-acyltransferase | H+ + strcoa + 1-octadecanoyl-sn-glycerol 3-phosphate → CoA + 1,2-dioctadecanoyl-sn-glycerol 3-phosphate | cytosol | 2.3.1.51 | SAVERM_RS34830 and SAVERM_RS36530 and SAVERM_RS07890 and SAVERM_RS37535 and SAVERM_RS31320 and SAVERM_RS13955 | -
rxn05453_c0: 13-methyl-tetra-decanoyl-ACP:[acyl-carrier-protein] transferase | CoA + 2 H+ + 13-methyl-tetra-decanoyl-ACP ⇌ fa3coa + ACP | cytosol | 2.3.1.0 | SAVERM_RS02590 and SAVERM_RS05200 and SAVERM_RS05180 and SAVERM_RS29845 and SAVERM_RS05185 | -
rxn10217_c0: isopentadecanoyl-1-acylglycerol-3-phosphate O-acyltransferase | fa3coa + 1-isopentadecanoyl-sn-glycerol 3-phosphate → CoA + H+ + 1,2-diisopentadecanoyl-sn-glycerol 3-phosphate | cytosol | 2.3.1.51 | SAVERM_RS34830 and SAVERM_RS36530 and SAVERM_RS37535 and SAVERM_RS07890 and SAVERM_RS31320 and SAVERM_RS13955 | -
rxn10223_c0: isopentadecanoyl-phosphatidate cytidylyltransferase | CTP + 1,2-diisopentadecanoyl-sn-glycerol 3-phosphate ⇌ PPi + H+ + CDP-1,2-diisopentadecanoylglycerol | cytosol | 2.7.7.41 | SAVERM_RS13660 | -
rxn10262_c0: isopentadecanoyl-CDPdiacylglycerol:sn-glycerol-3-phosphate 3-phosphatidyltransferase | Glycerol-3-phosphate + CDP-1,2-diisopentadecanoylglycerol ⇌ CMP + Diisopentadecanoylphosphatidylglycerophosphate | cytosol | 2.7.8.5 | clsA and pgsA and pgsA | -
rxn10229_c0: isopentadecanoyl-CDPdiacylglycerol-serine O-phosphatidyltransferase | L-Serine + CDP-1,2-diisopentadecanoylglycerol → CMP + 2 H+ + Diisopentadecanoylphosphatidylserine | cytosol | 2.7.8.8 | pssA | -
rxn10235_c0: isopentadecanoyl-phosphatidylserine decarboxylase | 2 H+ + Diisopentadecanoylphosphatidylserine ⇌ CO2 + Diisopentadecanoylphosphatidylethanolamine | cytosol | 4.1.1.65 | SAVERM_RS10095 | -
rxn05358_c0: 2-methylbutanoyl-CoA:[acyl-carrier-protein] transferase | 2-Methylbutyryl-CoA + ACP ⇌ CoA + H+ + 2-methylbutyryl-ACP | cytosol | 2.3.1.0 | SAVERM_RS02590 and SAVERM_RS05200 and SAVERM_RS05180 and SAVERM_RS29845 and SAVERM_RS05185 | -
rxn05359_c0: 4-methyl-3-oxo-hexanoyl-ACP:malonyl-[acyl-carrier-protein] C-acyltransferase (decarboxylating) | Malonyl-acyl-carrierprotein- + 2-methylbutyryl-ACP → CO2 + ACP + 4-methyl-3-oxo-hexanoyl-ACP | cytosol | 2.3.1.0 | SAVERM_RS18910 and SAVERM_RS15310 and SAVERM_RS18875 and SAVERM_RS18915 and SAVERM_RS11975 and fabF and SAVERM_RS11985 and SAVERM_RS09660 and SAVERM_RS03535 and SAVERM_RS18890 | -
rxn05408_c0: 2-methylpropionyl-CoA:[acyl-carrier-protein] transferase | Isobutyryl-CoA + ACP ⇌ CoA + H+ + isobutyryl-ACP | cytosol | 2.3.1.0 | SAVERM_RS02590 and SAVERM_RS05200 and SAVERM_RS05180 and SAVERM_RS29845 and SAVERM_RS05185 | -
rxn05409_c0: 2-methylpropionyl-ACP:malonyl-[acyl-carrier-protein] C-acyltransferase (decarboxylating) | Malonyl-acyl-carrierprotein- + isobutyryl-ACP → CO2 + ACP + 4-methyl-3-oxo-pentanoyl-ACP | cytosol | 2.3.1.0 | SAVERM_RS18910 and SAVERM_RS15310 and SAVERM_RS18875 and SAVERM_RS18915 and SAVERM_RS11975 and fabF and SAVERM_RS11985 and SAVERM_RS09660 and SAVERM_RS03535 and SAVERM_RS18890 | -
rxn05452_c0: 14-methyl-hexa-decanoyl-ACP:[acyl-carrier-protein] transferase | CoA + 2 H+ + 14-methyl-hexa-decanoyl-ACP ⇌ fa12coa + ACP | cytosol | 2.3.1.0 | SAVERM_RS02590 and SAVERM_RS05200 and SAVERM_RS05180 and SAVERM_RS29845 and SAVERM_RS05185 | -
rxn10215_c0: anteisoheptadecanoyl-1-acylglycerol-3-phosphate O-acyltransferase | fa12coa + 1-anteisoheptadecanoyl-sn-glycerol 3-phosphate → CoA + H+ + 1,2-dianteisoheptadecanoyl-sn-glycerol 3-phosphate | cytosol | 2.3.1.51 | SAVERM_RS34830 and SAVERM_RS36530 and SAVERM_RS37535 and SAVERM_RS07890 and SAVERM_RS31320 and SAVERM_RS13955 | -
rxn10221_c0: anteisoheptadecanoyl-phosphatidate cytidylyltransferase | CTP + 1,2-dianteisoheptadecanoyl-sn-glycerol 3-phosphate ⇌ PPi + H+ + CDP-1,2-dianteisoheptadecanoylglycerol | cytosol | 2.7.7.41 | SAVERM_RS13660 | -
rxn10227_c0: anteisoheptadecanoyl-CDPdiacylglycerol-serine O-phosphatidyltransferase | L-Serine + CDP-1,2-dianteisoheptadecanoylglycerol → CMP + 2 H+ + Dianteisoheptadecanoylphosphatidylserine | cytosol | 2.7.8.8 | pssA | -
rxn10233_c0: anteisoheptadecanoyl-phosphatidylserine decarboxylase | 2 H+ + Dianteisoheptadecanoylphosphatidylserine ⇌ CO2 + Dianteisoheptadecanoylphosphatidylethanolamine | cytosol | 4.1.1.65 | SAVERM_RS10095 | -
bio1_biomass: GramNegativeBiomass auto biomass | 35.5403 H2O + 40.1102 ATP + 0.00309647 NAD + 0.00309647 NADP + 0.00309647 CoA + 0.00309647 FAD + 0.00309647 Pyridoxal phosphate + 0.00309647 S-Adenosyl-L-methionine + 0.219088 L-Glutamate + 0.00309647 Heme + 0.00309647 Mn2+ + 0.50987 Glycine + 0.00309647 Zn2+ + 0.427934 L-Alanine + 0.135407 GTP + 0.285438 L-Lysine + 0.200831 L-Aspartate + 0.00309647 GSH + 0.00309647 Sulfate + 0.246697 L-Arginine + 0.0841036 CTP + 0.219088 L-Glutamine + 0.179456 L-Serine + 0.00309647 TPP + 0.00309647 Cu2+ + 0.127801 L-Methionine + 0.0908319 UTP + 0.00309647 Ca2+ + 0.0472019 L-Tryptophan + 0.154519 L-Phenylalanine + 0.120677 L-Tyrosine + 0.0761465 L-Cysteine + 0.00309647 Tetrahydrofolate + 0.00309647 Cl- + 0.375389 L-Leucine + 0.00938611 dATP + 0.00309647 Putrescine + 0.0792636 L-Histidine + 0.184355 L-Proline + 0.200831 L-Asparagine + 0.00309647 Co2+ + 0.352233 L-Valine + 0.211073 L-Threonine + 0.00309647 Calomide + 0.00309647 10-Formyltetrahydrofolate + 0.00309647 K+ + 0.00309647 Riboflavin + 0.0226484 dGTP + 0.00309647 Mg + 0.00309647 Spermidine + 0.241799 L-Isoleucine + 0.00309647 5-Methyltetrahydrofolate + 0.0226484 dCTP + 0.00938611 TTP + 0.00309647 Siroheme + 0.0250106 Bactoprenyl diphosphate + 0.00309647 Fe2+ + 0.00309647 fe3 + 0.00309647 ACP + 0.00309647 2-Demethylmenaquinone 8 + 0.0250106 core oligosaccharide lipid A + 0.00309647 Menaquinone 8 + 0.010648 phosphatidylethanolamine dioctadecanoyl + 0.010648 Phosphatidylglycerol dioctadecanoyl + 0.00309647 Ubiquinone-8 + 0.0250106 Peptidoglycan polymer (n subunits) + 0.010648 Diisoheptadecanoylphosphatidylethanolamine + 0.010648 Dianteisoheptadecanoylphosphatidylethanolamine + 0.010648 Diisoheptadecanoylphosphatidylglycerol + 0.010648 Dianteisoheptadecanoylphosphatidylglycerol + 0.010648 Stearoylcardiolipin (B. subtilis) + 0.010648 Isoheptadecanoylcardiolipin (B. subtilis) + 0.010648 Anteisoheptadecanoylcardiolipin (B. subtilis) + Protein biosynthesis + DNA replication + RNA transcription → 40 ADP + 39.9969 Phosphate + 0.484587 PPi + 40 H+ + 0.00309647 Dimethylbenzimidazole + 0.00309647 Cobinamide + Biomass + 0.00309647 apo-ACP + 0.0250106 Peptidoglycan polymer (n-1 subunits) | cytosol | - | - | -
rxn10199_c0: Peptidoglycan subunit synthesis | Undecaprenyl-diphospho-N-acetylmuramoyl--N-acetylglucosamine-L-ala-D-glu-meso-2-6-diaminopimeloyl-D-ala-D-ala + Peptidoglycan polymer (n-1 subunits) ⇌ Bactoprenyl diphosphate + Peptidoglycan polymer (n subunits) | cytosol | - | SAVERM_RS37085 and SAVERM_RS26730 and SAVERM_RS16700 and SAVERM_RS22850 and SAVERM_RS23680 and SAVERM_RS22200 | -
rxn10260_c0: anteisoheptadecanoyl-CDPdiacylglycerol:sn-glycerol-3-phosphate 3-phosphatidyltransferase | Glycerol-3-phosphate + CDP-1,2-dianteisoheptadecanoylglycerol ⇌ CMP + Dianteisoheptadecanoylphosphatidylglycerophosphate | cytosol | 2.7.8.5 | clsA and pgsA and pgsA | -
rxn10266_c0: anteisoheptadecanoyl-Phosphatidylglycerophosphate phosphohydrolase | H2O + Dianteisoheptadecanoylphosphatidylglycerophosphate → Phosphate + H+ + Dianteisoheptadecanoylphosphatidylglycerol | cytosol | 3.1.3.27 | - | -
rxn10338_c0: anteisoheptadecanoyl-cardiolipin synthase | 2 Dianteisoheptadecanoylphosphatidylglycerol → Glycerol + Anteisoheptadecanoylcardiolipin (B. subtilis) | cytosol | - | - | -
rxn10206_c0: anteisoheptadecanoyl-glycerol-3-phosphate O-acyltransferase | Glycerol-3-phosphate + fa12coa → CoA + 1-anteisoheptadecanoyl-sn-glycerol 3-phosphate | cytosol | 2.3.1.15 | - | -
rxn05451_c0: 12-methyl-tetra-decanoyl-ACP:[acyl-carrier-protein] transferase | CoA + 2 H+ + 12-methyl-tetra-decanoyl-ACP ⇌ fa4coa + ACP | cytosol | 2.3.1.0 | SAVERM_RS02590 and SAVERM_RS05200 and SAVERM_RS05180 and SAVERM_RS29845 and SAVERM_RS05185 | -
rxn10218_c0: anteisopentadecanoyl-1-acylglycerol-3-phosphate O-acyltransferase | fa4coa + 1-anteisopentadecanoyl-sn-glycerol 3-phosphate → CoA + H+ + 1,2-dianteisopentadecanoyl-sn-glycerol 3-phosphate | cytosol | 2.3.1.51 | SAVERM_RS34830 and SAVERM_RS36530 and SAVERM_RS37535 and SAVERM_RS07890 and SAVERM_RS31320 and SAVERM_RS13955 | -
rxn10224_c0: anteisopentadecanoyl-phosphatidate cytidylyltransferase | CTP + 1,2-dianteisopentadecanoyl-sn-glycerol 3-phosphate ⇌ PPi + H+ + CDP-1,2-dianteisopentadecanoylglycerol | cytosol | 2.7.7.41 | SAVERM_RS13660 | -
rxn10230_c0: anteisopentadecanoyl-CDPdiacylglycerol-serine O-phosphatidyltransferase | L-Serine + CDP-1,2-dianteisopentadecanoylglycerol → CMP + 2 H+ + Dianteisopentadecanoylphosphatidylserine | cytosol | 2.7.8.8 | pssA | -
rxn10236_c0: anteisopentadecanoyl-phosphatidylserine decarboxylase | 2 H+ + Dianteisopentadecanoylphosphatidylserine ⇌ CO2 + Dianteisopentadecanoylphosphatidylethanolamine | cytosol | 4.1.1.65 | SAVERM_RS10095 | -
rxn10263_c0: anteisopentadecanoyl-CDPdiacylglycerol:sn-glycerol-3-phosphate 3-phosphatidyltransferase | Glycerol-3-phosphate + CDP-1,2-dianteisopentadecanoylglycerol ⇌ CMP + Dianteisopentadecanoylphosphatidylglycerophosphate | cytosol | 2.7.8.5 | clsA and pgsA and pgsA | -
rxn05455_c0: 12-methyl-tridecanoyl-ACP:[acyl-carrier-protein] transferase | CoA + 2 H+ + 12-methyl-tridecanoyl-ACP ⇌ fa1coa + ACP | cytosol | 2.3.1.0 | SAVERM_RS02590 and SAVERM_RS05200 and SAVERM_RS05180 and SAVERM_RS29845 and SAVERM_RS05185 | -
rxn10216_c0: isotetradecanoyl-1-acylglycerol-3-phosphate O-acyltransferase | fa1coa + 1-isotetradecanoyl-sn-glycerol 3-phosphate → CoA + H+ + 1,2-diisotetradecanoyl-sn-glycerol 3-phosphate | cytosol | 2.3.1.51 | SAVERM_RS34830 and SAVERM_RS36530 and SAVERM_RS07890 and SAVERM_RS37535 and SAVERM_RS31320 and SAVERM_RS13955 | -
rxn10222_c0: isotetradecanoyl-phosphatidate cytidylyltransferase | CTP + 1,2-diisotetradecanoyl-sn-glycerol 3-phosphate ⇌ PPi + H+ + CDP-1,2-diisotetradecanoylglycerol | cytosol | 2.7.7.41 | SAVERM_RS13660 | -
rxn10228_c0: isotetradecanoyl-CDPdiacylglycerol-serine O-phosphatidyltransferase | L-Serine + CDP-1,2-diisotetradecanoylglycerol → CMP + 2 H+ + Diisotetradecanoylphosphatidylserine | cytosol | 2.7.8.8 | pssA | -
rxn10234_c0: isotetradecanoyl-phosphatidylserine decarboxylase | 2 H+ + Diisotetradecanoylphosphatidylserine ⇌ CO2 + Diisotetradecanoylphosphatidylethanolamine | cytosol | 4.1.1.65 | SAVERM_RS10095 | -
rxn10261_c0: isotetradecanoyl-CDPdiacylglycerol:sn-glycerol-3-phosphate 3-phosphatidyltransferase | Glycerol-3-phosphate + CDP-1,2-diisotetradecanoylglycerol ⇌ CMP + Diisotetradecanoylphosphatidylglycerophosphate | cytosol | 2.7.8.5 | clsA and pgsA and pgsA | -
rxn05454_c0: 15-methyl-hexa-decanoyl-ACP:[acyl-carrier-protein] transferase | CoA + 2 H+ + 15-methyl-hexa-decanoyl-ACP ⇌ fa11coa + ACP | cytosol | 2.3.1.0 | SAVERM_RS02590 and SAVERM_RS05200 and SAVERM_RS05180 and SAVERM_RS29845 and SAVERM_RS05185 | -
rxn10214_c0: isoheptadecanoyl-1-acylglycerol-3-phosphate O-acyltransferase | fa11coa + 1-isoheptadecanoyl-sn-glycerol 3-phosphate → CoA + H+ + 1,2-diisoheptadecanoyl-sn-glycerol 3-phosphate | cytosol | 2.3.1.51 | SAVERM_RS34830 and SAVERM_RS36530 and SAVERM_RS07890 and SAVERM_RS37535 and SAVERM_RS31320 and SAVERM_RS13955 | -
rxn10220_c0: isoheptadecanoyl-phosphatidate cytidylyltransferase | CTP + 1,2-diisoheptadecanoyl-sn-glycerol 3-phosphate ⇌ PPi + H+ + CDP-1,2-diisoheptadecanoylglycerol | cytosol | 2.7.7.41 | SAVERM_RS13660 | -
rxn10226_c0: isoheptadecanoyl-CDPdiacylglycerol-serine O-phosphatidyltransferase | L-Serine + CDP-1,2-diisoheptadecanoylglycerol → CMP + 2 H+ + Diisoheptadecanoylphosphatidylserine | cytosol | 2.7.8.8 | pssA | -
rxn10232_c0: isoheptadecanoyl-phosphatidylserine decarboxylase | 2 H+ + Diisoheptadecanoylphosphatidylserine ⇌ CO2 + Diisoheptadecanoylphosphatidylethanolamine | cytosol | 4.1.1.65 | SAVERM_RS10095 | -
rxn10259_c0: isoheptadecanoyl-CDPdiacylglycerol:sn-glycerol-3-phosphate 3-phosphatidyltransferase | Glycerol-3-phosphate + CDP-1,2-diisoheptadecanoylglycerol ⇌ CMP + Diisoheptadecanoylphosphatidylglycerophosphate | cytosol | 2.7.8.5 | clsA and pgsA and pgsA | -
rxn10265_c0: isoheptadecanoyl-Phosphatidylglycerophosphate phosphohydrolase | H2O + Diisoheptadecanoylphosphatidylglycerophosphate → Phosphate + H+ + Diisoheptadecanoylphosphatidylglycerol | cytosol | 3.1.3.27 | - | -
rxn10337_c0: isoheptadecanoyl-cardiolipin synthase | 2 Diisoheptadecanoylphosphatidylglycerol → Glycerol + Isoheptadecanoylcardiolipin (B. subtilis) | cytosol | - | - | -
rxn10205_c0: isoheptadecanoyl-glycerol-3-phosphate O-acyltransferase | Glycerol-3-phosphate + fa11coa → CoA + 1-isoheptadecanoyl-sn-glycerol 3-phosphate | cytosol | 2.3.1.15 | - | -
rxn05383_c0: 3-methylbutanoyl-CoA:[acyl-carrier-protein] transferase | Isovaleryl-CoA + ACP ⇌ CoA + H+ + isovaleryl-ACP | cytosol | 2.3.1.0 | SAVERM_RS02590 and SAVERM_RS05200 and SAVERM_RS05180 and SAVERM_RS29845 and SAVERM_RS05185 | -
rxn05384_c0: 3-methylbutanoyl-ACP:malonyl-[acyl-carrier-protein] C-acyltransferase (decarboxylating) | Malonyl-acyl-carrierprotein- + isovaleryl-ACP → CO2 + ACP + 5-methyl-3-oxo-hexanoyl-ACP | cytosol | 2.3.1.0 | SAVERM_RS18910 and SAVERM_RS15310 and SAVERM_RS18875 and SAVERM_RS18915 and SAVERM_RS11975 and fabF and SAVERM_RS11985 and SAVERM_RS09660 and SAVERM_RS03535 and SAVERM_RS18890 | -
rxn05385_c0: 5-methyl-3-oxo-hexanoyl-ACP:NADP+ oxidoreductase | NADPH + H+ + 5-methyl-3-oxo-hexanoyl-ACP ⇌ NADP + 5-methyl-3-hydroxy-hexanoyl-ACP | cytosol | 1.1.1.0 | SAVERM_RS08550 and SAVERM_RS31600 and SAVERM_RS05035 and fabG and fabG and SAVERM_RS02680 and SAVERM_RS13040 and SAVERM_RS03835 and SAVERM_RS12465 and SAVERM_RS05165 | -
rxn05386_c0: 5-methyl-3-hydroxy-hexanoyl-ACP hydro-lyase | 5-methyl-3-hydroxy-hexanoyl-ACP → H2O + 5-methyl-trans-hex-2-enoyl-ACP | cytosol | 4.2.1.0 | - | -
rxn05439_c0: 5-methyl-trans-hex-2-enoyl-ACP:NAD+ oxidoreductase (A-specific) | NADH + H+ + 5-methyl-trans-hex-2-enoyl-ACP → NAD + 5-methyl-hexanoyl-ACP | cytosol | 1.3.1.0 | SAVERM_RS18880 and fabI and fabI | -
rxn05388_c0: 5-methyl-hexanoyl-ACP:malonyl-[acyl-carrier-protein] C-acyltransferase (decarboxylating) | Malonyl-acyl-carrierprotein- + 5-methyl-hexanoyl-ACP → CO2 + ACP + 7-methyl-3-oxo-octanoyl-ACP | cytosol | 2.3.1.0 | SAVERM_RS18910 and SAVERM_RS15310 and SAVERM_RS18875 and SAVERM_RS18915 and SAVERM_RS11975 and fabF and SAVERM_RS11985 and SAVERM_RS09660 and SAVERM_RS03535 and SAVERM_RS18890 | -
rxn05389_c0: 7-methyl-3-oxo-octanoyl-ACP:NADP+ oxidoreductase | NADPH + H+ + 7-methyl-3-oxo-octanoyl-ACP ⇌ NADP + 7-methyl-3-hydroxy-octanoyl-ACP | cytosol | 1.1.1.0 | SAVERM_RS08550 and SAVERM_RS31600 and SAVERM_RS05035 and fabG and fabG and SAVERM_RS02680 and SAVERM_RS13040 and SAVERM_RS03835 and SAVERM_RS12465 and SAVERM_RS05165 | -
rxn05390_c0: 7-methyl-3-hydroxy-octanoyl-ACP hydro-lyase | 7-methyl-3-hydroxy-octanoyl-ACP → H2O + 7-methyl-trans-oct-2-enoyl-ACP | cytosol | 4.2.1.0 | - | -
rxn05440_c0: 7-methyl-trans-oct-2-enoyl-ACP:NAD+ oxidoreductase (A-specific) | NADH + H+ + 7-methyl-trans-oct-2-enoyl-ACP → NAD + 7-methyl-octanoyl-ACP | cytosol | 1.3.1.0 | SAVERM_RS18880 and fabI and fabI | -
rxn05392_c0: 7-methyl-octanoyl-ACP:malonyl-[acyl-carrier-protein] C-acyltransferase (decarboxylating) | Malonyl-acyl-carrierprotein- + 7-methyl-octanoyl-ACP → CO2 + ACP + 9-methyl-3-oxo-decanoyl-ACP | cytosol | 2.3.1.0 | SAVERM_RS18910 and SAVERM_RS15310 and SAVERM_RS18875 and SAVERM_RS18915 and SAVERM_RS11975 and fabF and SAVERM_RS11985 and SAVERM_RS09660 and SAVERM_RS03535 and SAVERM_RS18890 | -
rxn05393_c0: 9-methyl-3-oxo-decanoyl-ACP:NADP+ oxidoreductase | NADPH + H+ + 9-methyl-3-oxo-decanoyl-ACP ⇌ NADP + 9-methyl-3-hydroxy-decanoyl-ACP | cytosol | 1.1.1.0 | SAVERM_RS08550 and SAVERM_RS31600 and SAVERM_RS05035 and fabG and fabG and SAVERM_RS02680 and SAVERM_RS13040 and SAVERM_RS03835 and SAVERM_RS12465 and SAVERM_RS05165 | -
rxn05394_c0: 9-methyl-3-hydroxy-decanoyl-ACP hydro-lyase | 9-methyl-3-hydroxy-decanoyl-ACP → H2O + 9-methyl-trans-dec-2-enoyl-ACP | cytosol | 4.2.1.0 | - | -
rxn05441_c0: 9-methyl-trans-dec-2-enoyl-ACP:NAD+ oxidoreductase (A-specific) | NADH + H+ + 9-methyl-trans-dec-2-enoyl-ACP → NAD + 9-methyl-decanoyl-ACP | cytosol | 1.3.1.0 | SAVERM_RS18880 and fabI and fabI | -
rxn05396_c0: 9-methyl-decanoyl-ACP:malonyl-[acyl-carrier-protein] C-acyltransferase (decarboxylating) | Malonyl-acyl-carrierprotein- + 9-methyl-decanoyl-ACP → CO2 + ACP + 11-methyl-3-oxo-dodecanoyl-ACP | cytosol | 2.3.1.0 | SAVERM_RS18910 and SAVERM_RS15310 and SAVERM_RS18875 and SAVERM_RS18915 and SAVERM_RS11975 and fabF and SAVERM_RS11985 and SAVERM_RS09660 and SAVERM_RS03535 and SAVERM_RS18890 | -
rxn05397_c0: 11-methyl-3-oxo-dodecanoyl-ACP:NADP+ oxidoreductase | NADPH + H+ + 11-methyl-3-oxo-dodecanoyl-ACP ⇌ NADP + 11-methyl-3-hydroxy-dodecanoyl-ACP | cytosol | 1.1.1.0 | SAVERM_RS08550 and SAVERM_RS31600 and SAVERM_RS05035 and fabG and fabG and SAVERM_RS02680 and SAVERM_RS13040 and SAVERM_RS03835 and SAVERM_RS12465 and SAVERM_RS05165 | -
rxn05398_c0: 11-methyl-3-hydroxy-dodecanoyl-ACP hydro-lyase | 11-methyl-3-hydroxy-dodecanoyl-ACP → H2O + 11-methyl-trans-dodec-2-enoyl-ACP | cytosol | 4.2.1.0 | - | -
rxn05442_c0: 11-methyl-trans-dodec-2-enoyl-ACP:NAD+ oxidoreductase (A-specific) | NADH + H+ + 11-methyl-trans-dodec-2-enoyl-ACP → NAD + 11-methyl-dodecanoyl-ACP | cytosol | 1.3.1.0 | SAVERM_RS18880 and fabI and fabI | -
rxn05400_c0: 11-methyl-dodecanoyl-ACP:malonyl-[acyl-carrier-protein] C-acyltransferase (decarboxylating) | Malonyl-acyl-carrierprotein- + 11-methyl-dodecanoyl-ACP → CO2 + ACP + 13-methyl-3-oxo-tetra-decanoyl-ACP | cytosol | 2.3.1.0 | SAVERM_RS18910 and SAVERM_RS15310 and SAVERM_RS18875 and SAVERM_RS18915 and SAVERM_RS11975 and fabF and SAVERM_RS11985 and SAVERM_RS09660 and SAVERM_RS03535 and SAVERM_RS18890 | -
rxn05401_c0: 13-methyl-3-oxo-tetra-decanoyl-ACP:NADP+ oxidoreductase | NADPH + H+ + 13-methyl-3-oxo-tetra-decanoyl-ACP ⇌ NADP + 13-methyl-3-hydroxy-tetra-decanoyl-ACP | cytosol | 1.1.1.0 | SAVERM_RS08550 and SAVERM_RS31600 and SAVERM_RS05035 and fabG and fabG and SAVERM_RS02680 and SAVERM_RS13040 and SAVERM_RS03835 and SAVERM_RS12465 and SAVERM_RS05165 | -
rxn05402_c0: 13-methyl-3-hydroxy-tetra-decanoyl-ACP hydro-lyase | 13-methyl-3-hydroxy-tetra-decanoyl-ACP → H2O + 13-methyl-trans-tetra-dec-2-enoyl-ACP | cytosol | 4.2.1.0 | - | -
rxn05443_c0: 13-methyl-trans-tetra-dec-2-enoyl-ACP:NAD+ oxidoreductase (A-specific) | NADH + H+ + 13-methyl-trans-tetra-dec-2-enoyl-ACP → NAD + 13-methyl-tetra-decanoyl-ACP | cytosol | 1.3.1.0 | SAVERM_RS18880 and fabI and fabI | -
rxn05404_c0: 13-methyl-tetra-decanoyl-ACP:malonyl-[acyl-carrier-protein] C-acyltransferase (decarboxylating) | Malonyl-acyl-carrierprotein- + 13-methyl-tetra-decanoyl-ACP → CO2 + ACP + 15-methyl-3-oxo-hexa-decanoyl-ACP | cytosol | 2.3.1.0 | SAVERM_RS18910 and SAVERM_RS15310 and SAVERM_RS18875 and SAVERM_RS18915 and SAVERM_RS11975 and fabF and SAVERM_RS11985 and SAVERM_RS09660 and SAVERM_RS03535 and SAVERM_RS18890 | -
rxn05405_c0: 15-methyl-3-oxo-hexa-decanoyl-ACP:NADP+ oxidoreductase | NADPH + H+ + 15-methyl-3-oxo-hexa-decanoyl-ACP ⇌ NADP + 15-methyl-3-hydroxy-hexa-decanoyl-ACP | cytosol | 1.1.1.0 | SAVERM_RS08550 and SAVERM_RS31600 and SAVERM_RS05035 and fabG and fabG and SAVERM_RS02680 and SAVERM_RS13040 and SAVERM_RS03835 and SAVERM_RS12465 and SAVERM_RS05165 | -
rxn05406_c0: 15-methyl-3-hydroxy-hexa-decanoyl-ACP hydro-lyase | 15-methyl-3-hydroxy-hexa-decanoyl-ACP → H2O + 15-methyl-trans-hexa-dec-2-enoyl-ACP | cytosol | 4.2.1.0 | - | -
rxn05444_c0: 15-methyl-trans-hexa-dec-2-enoyl-ACP:NAD+ oxidoreductase (A-specific) | NADH + H+ + 15-methyl-trans-hexa-dec-2-enoyl-ACP → NAD + 15-methyl-hexa-decanoyl-ACP | cytosol | 1.3.1.0 | SAVERM_RS18880 and fabI and fabI | -
rxn05410_c0: 4-methyl-3-oxo-pentanoyl-ACP:NADP+ oxidoreductase | NADPH + H+ + 4-methyl-3-oxo-pentanoyl-ACP ⇌ NADP + 4-methyl-3-hydroxy-pentanoyl-ACP | cytosol | 1.1.1.0 | SAVERM_RS08550 and SAVERM_RS31600 and SAVERM_RS05035 and fabG and fabG and SAVERM_RS02680 and SAVERM_RS13040 and SAVERM_RS03835 and SAVERM_RS12465 and SAVERM_RS05165 | -
rxn05360_c0: 4-methyl-3-oxo-hexanoyl-ACP:NADP+ oxidoreductase | NADPH + H+ + 4-methyl-3-oxo-hexanoyl-ACP ⇌ NADP + 4-methyl-3-hydroxy-hexanoyl-ACP | cytosol | 1.1.1.0 | SAVERM_RS08550 and SAVERM_RS31600 and SAVERM_RS05035 and fabG and fabG and SAVERM_RS02680 and SAVERM_RS13040 and SAVERM_RS03835 and SAVERM_RS12465 and SAVERM_RS05165 | -
rxn05361_c0: 4-methyl-3-hydroxy-hexanoyl-ACP hydro-lyase | 4-methyl-3-hydroxy-hexanoyl-ACP → H2O + 4-methyl-trans-hex-2-enoyl-ACP | cytosol | 4.2.1.0 | - | -
rxn05433_c0: 4-methyl-trans-hex-2-enoyl-ACP:NAD+ oxidoreductase (A-specific) | NADH + H+ + 4-methyl-trans-hex-2-enoyl-ACP → NAD + 4-methyl-hexanoyl-ACP | cytosol | 1.3.1.0 | SAVERM_RS18880 and fabI and fabI | -
rxn05363_c0: 4-methyl-hexanoyl-ACP:malonyl-[acyl-carrier-protein] C-acyltransferase (decarboxylating) | Malonyl-acyl-carrierprotein- + 4-methyl-hexanoyl-ACP → CO2 + ACP + 6-methyl-3-oxo-octanoyl-ACP | cytosol | 2.3.1.0 | SAVERM_RS18910 and SAVERM_RS15310 and SAVERM_RS18875 and SAVERM_RS18915 and SAVERM_RS11975 and fabF and SAVERM_RS11985 and SAVERM_RS09660 and SAVERM_RS03535 and SAVERM_RS18890 | -
rxn05364_c0: 6-methyl-3-oxo-octanoyl-ACP:NADP+ oxidoreductase | NADPH + H+ + 6-methyl-3-oxo-octanoyl-ACP ⇌ NADP + 6-methyl-3-hydroxy-octanoyl-ACP | cytosol | 1.1.1.0 | SAVERM_RS08550 and SAVERM_RS31600 and SAVERM_RS05035 and fabG and fabG and SAVERM_RS02680 and SAVERM_RS13040 and SAVERM_RS03835 and SAVERM_RS12465 and SAVERM_RS05165 | -
rxn05365_c0: 6-methyl-3-hydroxy-octanoyl-ACP hydro-lyase | 6-methyl-3-hydroxy-octanoyl-ACP → H2O + 6-methyl-trans-oct-2-enoyl-ACP | cytosol | 4.2.1.0 | - | -
rxn05434_c0: 6-methyl-trans-oct-2-enoyl-ACP:NAD+ oxidoreductase (A-specific) | NADH + H+ + 6-methyl-trans-oct-2-enoyl-ACP → NAD + 6-methyl-octanoyl-ACP | cytosol | 1.3.1.0 | SAVERM_RS18880 and fabI and fabI | -
rxn05367_c0: 6-methyl-octanoyl-ACP:malonyl-[acyl-carrier-protein] C-acyltransferase (decarboxylating) | Malonyl-acyl-carrierprotein- + 6-methyl-octanoyl-ACP → CO2 + ACP + 8-methyl-3-oxo-decanoyl-ACP | cytosol | 2.3.1.0 | SAVERM_RS18910 and SAVERM_RS15310 and SAVERM_RS18875 and SAVERM_RS18915 and SAVERM_RS11975 and fabF and SAVERM_RS11985 and SAVERM_RS09660 and SAVERM_RS03535 and SAVERM_RS18890 | -